A KEGG organism pathway
Organism: Helicobacter pylori SJM180 (Prokaryotes > Bacteria > Campylobacterota > Helicobacter) (part 1 of 4)
Genes are placed on KEGG's reference pathway by orthology. The organism may not use every step.

Reaction sequence 1
(1) Acetyl-[acyl-carrier protein] + Malonyl-[acyl-carrier protein] <=> Acetoacetyl-[acp]. Acetyl-[acyl-carrier protein] + Malonyl-[acyl-carrier protein] <=> Acetoacetyl-[acp] + CO2 + Acyl-carrier protein (R04355, EC 2.3.1.179). Catalysed by 3-oxoacyl-[acyl-carrier-protein] synthase II: HPSJM_02830.
(2) Acetoacetyl-[acp] <=> (3R)-3-Hydroxybutanoyl-[acyl-carrier protein]. (3R)-3-Hydroxybutanoyl-[acyl-carrier protein] + NADP+ <=> Acetoacetyl-[acp] + NADPH + H+ (R04533, EC 1.1.1.100). Catalysed by 3-oxoacyl-[acyl-carrier protein] reductase: fabG (HPSJM_02840).
(3) (3R)-3-Hydroxybutanoyl-[acyl-carrier protein] <=> But-2-enoyl-[acyl-carrier protein]. (3R)-3-Hydroxybutanoyl-[acyl-carrier protein] <=> But-2-enoyl-[acyl-carrier protein] + H2O (R04428, EC 4.2.1.59). Catalysed by 3-hydroxyacyl-[acyl-carrier-protein] dehydratase: fabZ (HPSJM_07065).
(4) But-2-enoyl-[acyl-carrier protein] <=> Butyryl-[acp]. Butyryl-[acp] + NAD+ <=> But-2-enoyl-[acyl-carrier protein] + NADH + H+ (R04429, EC 1.3.1.9). Catalysed by enoyl-[acyl-carrier protein] reductase I: HPSJM_01060. Alternatively: Butyryl-[acp] + NADP+ <=> But-2-enoyl-[acyl-carrier protein] + NADPH + H+ (R04430, EC 1.3.1.10). Catalysed by enoyl-[acyl-carrier protein] reductase I: HPSJM_01060.
(5) Butyryl-[acp] + Malonyl-[acyl-carrier protein] <=> 3-Oxohexanoyl-[acp]. Butyryl-[acp] + Malonyl-[acyl-carrier protein] <=> 3-Oxohexanoyl-[acp] + CO2 + Acyl-carrier protein (R04952, EC 2.3.1.179). Catalysed by 3-oxoacyl-[acyl-carrier-protein] synthase II: HPSJM_02830.
(6) 3-Oxohexanoyl-[acp] <=> (3R)-3-Hydroxyhexanoyl-[acyl-carrier protein]. (3R)-3-Hydroxyhexanoyl-[acyl-carrier protein] + NADP+ <=> 3-Oxohexanoyl-[acp] + NADPH + H+ (R04953, EC 1.1.1.100). Catalysed by 3-oxoacyl-[acyl-carrier protein] reductase: fabG.
(7) (3R)-3-Hydroxyhexanoyl-[acyl-carrier protein] <=> trans-Hex-2-enoyl-[acp]. (3R)-3-Hydroxyhexanoyl-[acyl-carrier protein] <=> trans-Hex-2-enoyl-[acp] + H2O (R04954, EC 4.2.1.59). Catalysed by 3-hydroxyacyl-[acyl-carrier-protein] dehydratase: fabZ.
(8) trans-Hex-2-enoyl-[acp] <=> Hexanoyl-[acp]. Hexanoyl-[acp] + NAD+ <=> trans-Hex-2-enoyl-[acp] + NADH + H+ (R04955, EC 1.3.1.9). Catalysed by enoyl-[acyl-carrier protein] reductase I: HPSJM_01060. Alternatively: Hexanoyl-[acp] + NADP+ <=> trans-Hex-2-enoyl-[acp] + NADPH + H+ (R04956, EC 1.3.1.10). Catalysed by enoyl-[acyl-carrier protein] reductase I: HPSJM_01060.
(9) Hexanoyl-[acp] + Malonyl-[acyl-carrier protein] <=> 3-Oxooctanoyl-[acp]. Hexanoyl-[acp] + Malonyl-[acyl-carrier protein] <=> 3-Oxooctanoyl-[acp] + CO2 + Acyl-carrier protein (R04957, EC 2.3.1.179). Catalysed by 3-oxoacyl-[acyl-carrier-protein] synthase II: HPSJM_02830.
(10) 3-Oxooctanoyl-[acp] <=> (3R)-3-Hydroxyoctanoyl-[acyl-carrier protein]. (3R)-3-Hydroxyoctanoyl-[acyl-carrier protein] + NADP+ <=> 3-Oxooctanoyl-[acp] + NADPH + H+ (R04536, EC 1.1.1.100). Catalysed by 3-oxoacyl-[acyl-carrier protein] reductase: fabG.
(11) (3R)-3-Hydroxyoctanoyl-[acyl-carrier protein] <=> trans-Oct-2-enoyl-[acp]. (3R)-3-Hydroxyoctanoyl-[acyl-carrier protein] <=> trans-Oct-2-enoyl-[acp] + H2O (R04537, EC 4.2.1.59). Catalysed by 3-hydroxyacyl-[acyl-carrier-protein] dehydratase: fabZ.
(12) trans-Oct-2-enoyl-[acp] <=> Octanoyl-[acp]. Octanoyl-[acp] + NAD+ <=> trans-Oct-2-enoyl-[acp] + NADH + H+ (R04958, EC 1.3.1.9). Catalysed by enoyl-[acyl-carrier protein] reductase I: HPSJM_01060. Alternatively: Octanoyl-[acp] + NADP+ <=> trans-Oct-2-enoyl-[acp] + NADPH + H+ (R04959, EC 1.3.1.10). Catalysed by enoyl-[acyl-carrier protein] reductase I: HPSJM_01060.
(13) Octanoyl-[acp] + Malonyl-[acyl-carrier protein] <=> 3-Oxodecanoyl-[acp]. Octanoyl-[acp] + Malonyl-[acyl-carrier protein] <=> 3-Oxodecanoyl-[acp] + CO2 + Acyl-carrier protein (R04960, EC 2.3.1.179). Catalysed by 3-oxoacyl-[acyl-carrier-protein] synthase II: HPSJM_02830.
(14) 3-Oxodecanoyl-[acp] <=> (3R)-3-Hydroxydecanoyl-[acyl-carrier protein]. (3R)-3-Hydroxydecanoyl-[acyl-carrier protein] + NADP+ <=> 3-Oxodecanoyl-[acp] + NADPH (R04534, EC 1.1.1.100). Catalysed by 3-oxoacyl-[acyl-carrier protein] reductase: fabG.
(15) (3R)-3-Hydroxydecanoyl-[acyl-carrier protein] <=> trans-Dec-2-enoyl-[acp]. (3R)-3-Hydroxydecanoyl-[acyl-carrier protein] <=> trans-Dec-2-enoyl-[acp] + H2O (R04535, EC 4.2.1.59). Catalysed by 3-hydroxyacyl-[acyl-carrier-protein] dehydratase: fabZ.
(16) trans-Dec-2-enoyl-[acp] <=> Decanoyl-[acp]. Decanoyl-[acp] + NAD+ <=> trans-Dec-2-enoyl-[acp] + NADH + H+ (R04961, EC 1.3.1.9). Catalysed by enoyl-[acyl-carrier protein] reductase I: HPSJM_01060. Alternatively: Decanoyl-[acp] + NADP+ <=> trans-Dec-2-enoyl-[acp] + NADPH + H+ (R04962, EC 1.3.1.10). Catalysed by enoyl-[acyl-carrier protein] reductase I: HPSJM_01060.
(17) Decanoyl-[acp] + Malonyl-[acyl-carrier protein] <=> 3-Oxododecanoyl-[acp]. Decanoyl-[acp] + Malonyl-[acyl-carrier protein] <=> 3-Oxododecanoyl-[acp] + CO2 + Acyl-carrier protein (R04963, EC 2.3.1.179). Catalysed by 3-oxoacyl-[acyl-carrier-protein] synthase II: HPSJM_02830.
(18) 3-Oxododecanoyl-[acp] <=> (3R)-3-Hydroxydodecanoyl-[acyl-carrier protein]. (3R)-3-Hydroxydodecanoyl-[acyl-carrier protein] + NADP+ <=> 3-Oxododecanoyl-[acp] + NADPH + H+ (R04964, EC 1.1.1.100). Catalysed by 3-oxoacyl-[acyl-carrier protein] reductase: fabG.
(19) (3R)-3-Hydroxydodecanoyl-[acyl-carrier protein] <=> trans-Dodec-2-enoyl-[acp]. (3R)-3-Hydroxydodecanoyl-[acyl-carrier protein] <=> trans-Dodec-2-enoyl-[acp] + H2O (R04965, EC 4.2.1.59). Catalysed by 3-hydroxyacyl-[acyl-carrier-protein] dehydratase: fabZ.
(20) trans-Dodec-2-enoyl-[acp] <=> Dodecanoyl-[acyl-carrier protein]. Dodecanoyl-[acyl-carrier protein] + NAD+ <=> trans-Dodec-2-enoyl-[acp] + NADH + H+ (R04724, EC 1.3.1.9). Catalysed by enoyl-[acyl-carrier protein] reductase I: HPSJM_01060. Alternatively: Dodecanoyl-[acyl-carrier protein] + NADP+ <=> trans-Dodec-2-enoyl-[acp] + NADPH + H+ (R04725, EC 1.3.1.10). Catalysed by enoyl-[acyl-carrier protein] reductase I: HPSJM_01060.
(21) Dodecanoyl-[acyl-carrier protein] + Malonyl-[acyl-carrier protein] <=> 3-Oxotetradecanoyl-[acp]. Dodecanoyl-[acyl-carrier protein] + Malonyl-[acyl-carrier protein] <=> 3-Oxotetradecanoyl-[acp] + CO2 + Acyl-carrier protein (R04726, EC 2.3.1.179). Catalysed by 3-oxoacyl-[acyl-carrier-protein] synthase II: HPSJM_02830.
(22) 3-Oxotetradecanoyl-[acp] <=> (3R)-3-Hydroxytetradecanoyl-[acyl-carrier protein]. (3R)-3-Hydroxytetradecanoyl-[acyl-carrier protein] + NADP+ <=> 3-Oxotetradecanoyl-[acp] + NADPH + H+ (R04566, EC 1.1.1.100). Catalysed by 3-oxoacyl-[acyl-carrier protein] reductase: fabG.
(23) (3R)-3-Hydroxytetradecanoyl-[acyl-carrier protein] <=> trans-Tetradec-2-enoyl-[acp]. (3R)-3-Hydroxytetradecanoyl-[acyl-carrier protein] <=> trans-Tetradec-2-enoyl-[acp] + H2O (R04568, EC 4.2.1.59). Catalysed by 3-hydroxyacyl-[acyl-carrier-protein] dehydratase: fabZ.
(24) trans-Tetradec-2-enoyl-[acp] <=> Tetradecanoyl-[acp]. Tetradecanoyl-[acp] + NAD+ <=> trans-Tetradec-2-enoyl-[acp] + NADH + H+ (R04966, EC 1.3.1.9). Catalysed by enoyl-[acyl-carrier protein] reductase I: HPSJM_01060. Alternatively: Tetradecanoyl-[acp] + NADP+ <=> trans-Tetradec-2-enoyl-[acp] + NADPH + H+ (R04967, EC 1.3.1.10). Catalysed by enoyl-[acyl-carrier protein] reductase I: HPSJM_01060.
(25) Tetradecanoyl-[acp] + Malonyl-[acyl-carrier protein] <=> 3-Oxohexadecanoyl-[acp]. Tetradecanoyl-[acp] + Malonyl-[acyl-carrier protein] <=> 3-Oxohexadecanoyl-[acp] + CO2 + Acyl-carrier protein (R04968, EC 2.3.1.179). Catalysed by 3-oxoacyl-[acyl-carrier-protein] synthase II: HPSJM_02830.
(26) 3-Oxohexadecanoyl-[acp] <=> (3R)-3-Hydroxypalmitoyl-[acyl-carrier protein]. (3R)-3-Hydroxypalmitoyl-[acyl-carrier protein] + NADP+ <=> 3-Oxohexadecanoyl-[acp] + NADPH + H+ (R04543, EC 1.1.1.100). Catalysed by 3-oxoacyl-[acyl-carrier protein] reductase: fabG.
(27) (3R)-3-Hydroxypalmitoyl-[acyl-carrier protein] <=> trans-Hexadec-2-enoyl-[acp]. (3R)-3-Hydroxypalmitoyl-[acyl-carrier protein] <=> trans-Hexadec-2-enoyl-[acp] + H2O (R04544, EC 4.2.1.59). Catalysed by 3-hydroxyacyl-[acyl-carrier-protein] dehydratase: fabZ.
(28) trans-Hexadec-2-enoyl-[acp] <=> Hexadecanoyl-[acp]. Hexadecanoyl-[acp] + NAD+ <=> trans-Hexadec-2-enoyl-[acp] + NADH + H+ (R04969, EC 1.3.1.9). Catalysed by enoyl-[acyl-carrier protein] reductase I: HPSJM_01060. Alternatively: Hexadecanoyl-[acp] + NADP+ <=> trans-Hexadec-2-enoyl-[acp] + NADPH + H+ (R04970, EC 1.3.1.10). Catalysed by enoyl-[acyl-carrier protein] reductase I: HPSJM_01060.

Reaction sequence 2
(1) L-Glutamate <=> L-Glutamyl-tRNA(Glu). tRNA(Glu) + L-Glutamate + ATP <=> L-Glutamyl-tRNA(Glu) + Diphosphate + AMP (R05578, EC 6.1.1.17). Catalysed by glutamyl-tRNA synthetase: gltX (HPSJM_02385), HPSJM_03275.
(2) L-Glutamyl-tRNA(Glu) <=> (S)-4-Amino-5-oxopentanoate. L-Glutamyl-tRNA(Glu) + NADPH + H+ <=> (S)-4-Amino-5-oxopentanoate + tRNA(Glu) + NADP+ (R04109, EC 1.2.1.70). Catalysed by glutamyl-tRNA reductase: hemA (HPSJM_01320).
(3) (S)-4-Amino-5-oxopentanoate <=> 5-Aminolevulinate. 5-Aminolevulinate <=> (S)-4-Amino-5-oxopentanoate (R02272, EC 5.4.3.8). Catalysed by glutamate-1-semialdehyde 2,1-aminomutase: HPSJM_01650.
(4) 5-Aminolevulinate <=> Porphobilinogen. 2 5-Aminolevulinate <=> Porphobilinogen + 2 H2O (R00036, EC 4.2.1.24). Catalysed by porphobilinogen synthase: HPSJM_00885.
(5) Porphobilinogen <=> Hydroxymethylbilane. 4 Porphobilinogen + H2O <=> Hydroxymethylbilane + 4 Ammonia (R00084, EC 2.5.1.61). Catalysed by hydroxymethylbilane synthase: hemC (HPSJM_01310).
(6) Hydroxymethylbilane <=> Uroporphyrinogen III. Hydroxymethylbilane <=> Uroporphyrinogen III + H2O (R03165, EC 4.2.1.75). Catalysed by uroporphyrinogen-III synthase: hemD (HPSJM_06105).
(7) Uroporphyrinogen III <=> Coproporphyrinogen III. Uroporphyrinogen III <=> Coproporphyrinogen III + 4 CO2 (R03197, EC 4.1.1.37). Catalysed by uroporphyrinogen decarboxylase: hemE (HPSJM_03060).
(8) Coproporphyrinogen III <=> Protoporphyrinogen IX. Coproporphyrinogen III + 2 S-Adenosyl-L-methionine <=> Protoporphyrinogen IX + 2 CO2 + 2 L-Methionine + 2 5'-Deoxyadenosine (R06895, EC 1.3.98.3). Catalysed by oxygen-independent coproporphyrinogen III oxidase: HPSJM_03385.
(9) Protoporphyrinogen IX <=> Protoporphyrin. Protoporphyrinogen IX + 3 Acceptor <=> Protoporphyrin + 3 Reduced acceptor (R12605, EC 1.3.99.-). Catalysed by protoporphyrinogen IX oxidase: HPSJM_07570.
(10) Protoporphyrin <=> Heme. Protoporphyrin + Fe2+ <=> Heme + 2 H+ (R00310, EC 4.98.1.1). Catalysed by protoporphyrin/coproporphyrin ferrochelatase: hemH (HPSJM_05310).

Reaction sequence 3
(1) ADP <=> dADP. dADP + Thioredoxin disulfide + H2O <=> Thioredoxin + ADP (R02017, EC 1.17.4.1). Catalysed by ribonucleoside-diphosphate reductase alpha chain: HPSJM_03460; ribonucleoside-diphosphate reductase beta chain: nrdF (HPSJM_05375).
(2) dADP <=> dATP. ATP + dADP <=> ADP + dATP (R01137, EC 2.7.4.6). Catalysed by nucleoside-diphosphate kinase: ndk (HPSJM_01075).
(3) New starting compound: GDP <=> dGDP. dGDP + Thioredoxin disulfide + H2O <=> GDP + Thioredoxin (R02019, EC 1.17.4.1). Catalysed by ribonucleoside-diphosphate reductase alpha chain: HPSJM_03460; ribonucleoside-diphosphate reductase beta chain: nrdF.
(4) dGDP <=> dGTP. ATP + dGDP <=> ADP + dGTP (R01857, EC 2.7.4.6). Catalysed by nucleoside-diphosphate kinase: ndk.
(5) New starting compound: CDP <=> dCDP. dCDP + Thioredoxin disulfide + H2O <=> Thioredoxin + CDP (R02024, EC 1.17.4.1). Catalysed by ribonucleoside-diphosphate reductase alpha chain: HPSJM_03460; ribonucleoside-diphosphate reductase beta chain: nrdF.
(6) dCDP <=> dCTP. ATP + dCDP <=> ADP + dCTP (R02326, EC 2.7.4.6). Catalysed by nucleoside-diphosphate kinase: ndk.
(7) New starting compound: UDP <=> dUDP. dUDP + Thioredoxin disulfide + H2O <=> Thioredoxin + UDP (R02018, EC 1.17.4.1). Catalysed by ribonucleoside-diphosphate reductase alpha chain: HPSJM_03460; ribonucleoside-diphosphate reductase beta chain: nrdF.
(8) dUDP <=> dUTP. ATP + dUDP <=> ADP + dUTP (R02331, EC 2.7.4.6). Catalysed by nucleoside-diphosphate kinase: ndk.

Reaction sequence 4
(1) GTP <=> Formamidopyrimidine nucleoside triphosphate. GTP + H2O <=> Formamidopyrimidine nucleoside triphosphate (R00428, EC 3.5.4.16). Catalysed by GTP cyclohydrolase IA: folE (HPSJM_04725); GTP cyclohydrolase I: HPSJM_04890.
(2) Formamidopyrimidine nucleoside triphosphate <=> 2,5-Diaminopyrimidine nucleoside triphosphate. Formamidopyrimidine nucleoside triphosphate + H2O <=> 2,5-Diaminopyrimidine nucleoside triphosphate + Formate (R05046, EC 3.5.4.16). Catalysed by GTP cyclohydrolase IA: folE; GTP cyclohydrolase I: HPSJM_04890.
(3) 2,5-Diaminopyrimidine nucleoside triphosphate <=> 2,5-Diamino-6-(5'-triphosphoryl-3',4'-trihydroxy-2'-oxopentyl)-amino-4-oxopyrimidine (R05048, EC 3.5.4.16). Catalysed by GTP cyclohydrolase IA: folE; GTP cyclohydrolase I: HPSJM_04890.
(4) 2,5-Diamino-6-(5'-triphosphoryl-3',4'-trihydroxy-2'-oxopentyl)-amino-4-oxopyrimidine <=> 7,8-Dihydroneopterin 3'-triphosphate. 7,8-Dihydroneopterin 3'-triphosphate + H2O <=> 2,5-Diamino-6-(5'-triphosphoryl-3',4'-trihydroxy-2'-oxopentyl)-amino-4-oxopyrimidine (R04639, EC 3.5.4.16). Catalysed by GTP cyclohydrolase IA: folE; GTP cyclohydrolase I: HPSJM_04890.
(5) 7,8-Dihydroneopterin 3'-triphosphate <=> 6-Carboxy-5,6,7,8-tetrahydropterin. 7,8-Dihydroneopterin 3'-triphosphate + H2O <=> 6-Carboxy-5,6,7,8-tetrahydropterin + Acetaldehyde + Triphosphate (R09959, EC 4.1.2.50). Catalysed by 6-pyruvoyltetrahydropterin/6-carboxytetrahydropterin synthase: HPSJM_04745.
(6) 6-Carboxy-5,6,7,8-tetrahydropterin <=> 7-Carboxy-7-carbaguanine. 6-Carboxy-5,6,7,8-tetrahydropterin <=> 7-Carboxy-7-carbaguanine + Ammonia (R10002, EC 4.3.99.3). Catalysed by 7-carboxy-7-deazaguanine synthase: HPSJM_04750.
(7) 7-Carboxy-7-carbaguanine <=> 7-Cyano-7-carbaguanine. 2 ATP + Ammonia + 7-Carboxy-7-carbaguanine <=> 2 AMP + 2 Diphosphate + 7-Cyano-7-carbaguanine (R09978, EC 6.3.4.20). Catalysed by 7-cyano-7-deazaguanine synthase: HPSJM_03245.
(8) 7-Cyano-7-carbaguanine <=> 7-Aminomethyl-7-carbaguanine. 7-Aminomethyl-7-carbaguanine + 2 NADP+ <=> 7-Cyano-7-carbaguanine + 2 NADPH + 2 H+ (R07605, EC 1.7.1.13). Catalysed by 7-cyano-7-deazaguanine reductase: HPSJM_07150.

Reaction sequence 5
(1) Phosphoenolpyruvate + D-Erythrose 4-phosphate <=> 2-Dehydro-3-deoxy-D-arabino-heptonate 7-phosphate. Phosphoenolpyruvate + D-Erythrose 4-phosphate + H2O <=> 2-Dehydro-3-deoxy-D-arabino-heptonate 7-phosphate + Orthophosphate (R01826, EC 2.5.1.54). Catalysed by 3-deoxy-7-phosphoheptulonate synthase: HPSJM_00730.
(2) 2-Dehydro-3-deoxy-D-arabino-heptonate 7-phosphate <=> 3-Dehydroquinate. 2-Dehydro-3-deoxy-D-arabino-heptonate 7-phosphate <=> 3-Dehydroquinate + Orthophosphate (R03083, EC 4.2.3.4). Catalysed by 3-dehydroquinate synthase: aroB (HPSJM_01530).
(3) 3-Dehydroquinate <=> 3-Dehydroshikimate. 3-Dehydroquinate <=> 3-Dehydroshikimate + H2O (R03084, EC 4.2.1.10). Catalysed by 3-dehydroquinate dehydratase II: HPSJM_02165.
(4) 3-Dehydroshikimate <=> Shikimate. Shikimate + NADP+ <=> 3-Dehydroshikimate + NADPH + H+ (R02413, EC 1.1.1.25). Catalysed by shikimate dehydrogenase: aroE (HPSJM_06245).
(5) Shikimate <=> Shikimate 3-phosphate. ATP + Shikimate <=> ADP + Shikimate 3-phosphate (R02412, EC 2.7.1.71). Catalysed by shikimate kinase: aroK (HPSJM_00855).
(6) Shikimate 3-phosphate <=> 5-O-(1-Carboxyvinyl)-3-phosphoshikimate. Phosphoenolpyruvate + Shikimate 3-phosphate <=> Orthophosphate + 5-O-(1-Carboxyvinyl)-3-phosphoshikimate (R03460, EC 2.5.1.19). Catalysed by 3-phosphoshikimate 1-carboxyvinyltransferase: HPSJM_05180.
(7) 5-O-(1-Carboxyvinyl)-3-phosphoshikimate <=> Chorismate. 5-O-(1-Carboxyvinyl)-3-phosphoshikimate <=> Chorismate + Orthophosphate (R01714, EC 4.2.3.5). Catalysed by chorismate synthase: HPSJM_03375.

Reaction sequence 6
(1) Oxaloacetate + Acetyl-CoA <=> Citrate. Citrate + CoA <=> Acetyl-CoA + H2O + Oxaloacetate (R00351, EC 2.3.3.1). Catalysed by citrate synthase: gltA (HPSJM_00150).
(2) Citrate <=> Isocitrate. Citrate <=> cis-Aconitate + H2O (R01325, EC 4.2.1.3). Catalysed by aconitate hydratase 2 / 2-methylisocitrate dehydratase: HPSJM_03950. Then: Isocitrate <=> cis-Aconitate + H2O (R01900, EC 4.2.1.3). Catalysed by aconitate hydratase 2 / 2-methylisocitrate dehydratase: HPSJM_03950. Alternatively: Citrate <=> Isocitrate (R01324, EC 4.2.1.3). Catalysed by aconitate hydratase 2 / 2-methylisocitrate dehydratase: HPSJM_03950.
(3) Isocitrate <=> 2-Oxoglutarate. Isocitrate + NADP+ <=> Oxalosuccinate + NADPH + H+ (R01899, EC 1.1.1.42). Catalysed by isocitrate dehydrogenase: HPSJM_00155. Then: Oxalosuccinate <=> 2-Oxoglutarate + CO2 (R00268, EC 1.1.1.42). Catalysed by isocitrate dehydrogenase: HPSJM_00155. Alternatively: Isocitrate + NADP+ <=> 2-Oxoglutarate + CO2 + NADPH + H+ (R00267, EC 1.1.1.42). Catalysed by isocitrate dehydrogenase: HPSJM_00155.

Reaction sequence 7
(1) D-Fructose 6-phosphate <=> D-Glucosamine 6-phosphate. L-Glutamine + D-Fructose 6-phosphate <=> L-Glutamate + D-Glucosamine 6-phosphate (R00768, EC 2.6.1.16). Catalysed by glutamine---fructose-6-phosphate transaminase (isomerizing): HPSJM_07815.
(2) D-Glucosamine 6-phosphate <=> alpha-D-Glucosamine 1-phosphate. alpha-D-Glucosamine 1-phosphate <=> D-Glucosamine 6-phosphate (R02060, EC 5.4.2.10). Catalysed by phosphoglucosamine mutase: glmM (HPSJM_00435).
(3) alpha-D-Glucosamine 1-phosphate <=> N-Acetyl-alpha-D-glucosamine 1-phosphate. Acetyl-CoA + alpha-D-Glucosamine 1-phosphate <=> CoA + N-Acetyl-alpha-D-glucosamine 1-phosphate (R05332, EC 2.3.1.157). Catalysed by bifunctional UDP-N-acetylglucosamine pyrophosphorylase / glucosamine-1-phosphate N-acetyltransferase: glmU (HPSJM_03475).
(4) N-Acetyl-alpha-D-glucosamine 1-phosphate <=> UDP-N-acetyl-alpha-D-glucosamine. UTP + N-Acetyl-alpha-D-glucosamine 1-phosphate <=> Diphosphate + UDP-N-acetyl-alpha-D-glucosamine (R00416, EC 2.7.7.23). Catalysed by bifunctional UDP-N-acetylglucosamine pyrophosphorylase / glucosamine-1-phosphate N-acetyltransferase: glmU.
(5) UDP-N-acetyl-alpha-D-glucosamine <=> UDP-N-acetyl-3-(1-carboxyvinyl)-D-glucosamine. Phosphoenolpyruvate + UDP-N-acetyl-alpha-D-glucosamine <=> UDP-N-acetyl-3-(1-carboxyvinyl)-D-glucosamine + Orthophosphate (R00660, EC 2.5.1.7). Catalysed by UDP-N-acetylglucosamine 1-carboxyvinyltransferase: HPSJM_03300.
(6) UDP-N-acetyl-3-(1-carboxyvinyl)-D-glucosamine <=> UDP-N-acetylmuramate. UDP-N-acetylmuramate + NAD+ <=> UDP-N-acetyl-3-(1-carboxyvinyl)-D-glucosamine + NADH + H+ (R03191, EC 1.3.1.98). Catalysed by UDP-N-acetylmuramate dehydrogenase: murB (HPSJM_07180). Alternatively: UDP-N-acetylmuramate + NADP+ <=> UDP-N-acetyl-3-(1-carboxyvinyl)-D-glucosamine + NADPH + H+ (R03192, EC 1.3.1.98). Catalysed by UDP-N-acetylmuramate dehydrogenase: murB.

Reaction sequence 8
(1) Chorismate <=> Anthranilate. Chorismate + Ammonia <=> Anthranilate + Pyruvate + H2O (R00985, EC 4.1.3.27). Catalysed by anthranilate synthase component I: HPSJM_06430; anthranilate synthase component II: HPSJM_06425. Alternatively: Chorismate + L-Glutamine <=> Anthranilate + Pyruvate + L-Glutamate (R00986, EC 4.1.3.27). Catalysed by anthranilate synthase component I: HPSJM_06430; anthranilate synthase component II: HPSJM_06425.
(2) Anthranilate <=> N-(5-Phospho-D-ribosyl)anthranilate. N-(5-Phospho-D-ribosyl)anthranilate + Diphosphate <=> Anthranilate + 5-Phospho-alpha-D-ribose 1-diphosphate (R01073, EC 2.4.2.18). Catalysed by anthranilate phosphoribosyltransferase: trpD (HPSJM_06420).
(3) N-(5-Phospho-D-ribosyl)anthranilate <=> 1-(2-Carboxyphenylamino)-1-deoxy-D-ribulose 5-phosphate (R03509, EC 5.3.1.24). Catalysed by indole-3-glycerol phosphate synthase / phosphoribosylanthranilate isomerase: HPSJM_06415.
(4) 1-(2-Carboxyphenylamino)-1-deoxy-D-ribulose 5-phosphate <=> Indoleglycerol phosphate. 1-(2-Carboxyphenylamino)-1-deoxy-D-ribulose 5-phosphate <=> Indoleglycerol phosphate + CO2 + H2O (R03508, EC 4.1.1.48). Catalysed by indole-3-glycerol phosphate synthase: HPSJM_01495; indole-3-glycerol phosphate synthase / phosphoribosylanthranilate isomerase: HPSJM_06415.
(5) Indoleglycerol phosphate <=> L-Tryptophan. L-Serine + Indoleglycerol phosphate <=> L-Tryptophan + D-Glyceraldehyde 3-phosphate + H2O (R02722, EC 4.2.1.20). Catalysed by tryptophan synthase alpha chain: trpA (HPSJM_06405); tryptophan synthase beta chain: HPSJM_06410.

Reaction sequence 9
(1) L-Aspartate <=> 4-Phospho-L-aspartate. ATP + L-Aspartate <=> ADP + 4-Phospho-L-aspartate (R00480, EC 2.7.2.4). Catalysed by aspartate kinase: HPSJM_06135.
(2) 4-Phospho-L-aspartate <=> L-Aspartate 4-semialdehyde. L-Aspartate 4-semialdehyde + Orthophosphate + NADP+ <=> 4-Phospho-L-aspartate + NADPH + H+ (R02291, EC 1.2.1.11). Catalysed by aspartate-semialdehyde dehydrogenase: HPSJM_05945.
(3) L-Aspartate 4-semialdehyde <=> L-Homoserine. L-Homoserine + NAD+ <=> L-Aspartate 4-semialdehyde + NADH + H+ (R01773, EC 1.1.1.3). Catalysed by homoserine dehydrogenase: HPSJM_04165. Alternatively: L-Homoserine + NADP+ <=> L-Aspartate 4-semialdehyde + NADPH + H+ (R01775, EC 1.1.1.3). Catalysed by homoserine dehydrogenase: HPSJM_04165.
(4) L-Homoserine <=> O-Phospho-L-homoserine. ATP + L-Homoserine <=> ADP + O-Phospho-L-homoserine (R01771, EC 2.7.1.39). Catalysed by homoserine kinase: HPSJM_02095.
(5) O-Phospho-L-homoserine <=> L-Threonine. O-Phospho-L-homoserine + H2O <=> L-Threonine + Orthophosphate (R01466, EC 4.2.3.1). Catalysed by threonine synthase: HPSJM_00555.

Reaction sequence 10
(1) UDP <=> dUDP. Reaction R02018 (HPSJM_03460, nrdF), as in step 7 of reaction sequence 3.
(2) dUDP <=> dUTP. Reaction R02331 (ndk), as in step 8 of reaction sequence 3.
(3) dUTP <=> dUMP. dUTP + H2O <=> dUMP + Diphosphate (R02100, EC 3.6.1.23). Catalysed by dUTP diphosphatase: dut (HPSJM_04390).
(4) dUMP <=> dTMP. 5,10-Methylenetetrahydrofolate + dUMP + NADPH + H+ <=> Tetrahydrofolate + dTMP + NADP+ (R06613, EC 2.1.1.148). Catalysed by thymidylate synthase (FAD): thyX (HPSJM_07820).
(5) dTMP <=> dTDP. ATP + dTMP <=> ADP + dTDP (R02094, EC 2.7.4.9). Catalysed by dTMP kinase: tmk (HPSJM_07515).
(6) dTDP <=> dTTP. ATP + dTDP <=> ADP + dTTP (R02093, EC 2.7.4.6). Catalysed by nucleoside-diphosphate kinase: ndk.

Reaction sequence 11
(1) UDP-N-acetyl-alpha-D-glucosamine <=> UDP-2-acetamido-2,6-dideoxy-beta-L-arabino-hexos-4-ulose. UDP-N-acetyl-alpha-D-glucosamine <=> UDP-2-acetamido-2,6-dideoxy-beta-L-arabino-hexos-4-ulose + H2O (R09697, EC 4.2.1.115). Catalysed by UDP-N-acetylglucosamine 4,6-dehydratase: HPSJM_04275.
(2) UDP-2-acetamido-2,6-dideoxy-beta-L-arabino-hexos-4-ulose <=> UDP-4-amino-4,6-dideoxy-N-acetyl-beta-L-altrosamine. UDP-4-amino-4,6-dideoxy-N-acetyl-beta-L-altrosamine + 2-Oxoglutarate <=> UDP-2-acetamido-2,6-dideoxy-beta-L-arabino-hexos-4-ulose + L-Glutamate (R09825, EC 2.6.1.92). Catalysed by UDP-4-amino-4,6-dideoxy-L-N-acetyl-beta-L-altrosamine transaminase: HPSJM_05365.
(3) UDP-4-amino-4,6-dideoxy-N-acetyl-beta-L-altrosamine <=> UDP-2,4-bis(acetamido)-2,4,6-trideoxy-beta-L-altropyranose. UDP-4-amino-4,6-dideoxy-N-acetyl-beta-L-altrosamine + Acetyl-CoA <=> UDP-2,4-bis(acetamido)-2,4,6-trideoxy-beta-L-altropyranose + CoA (R09842, EC 2.3.1.202). Catalysed by UDP-4-amino-4,6-dideoxy-N-acetyl-beta-L-altrosamine N-acetyltransferase: HPSJM_01755.
(4) UDP-2,4-bis(acetamido)-2,4,6-trideoxy-beta-L-altropyranose <=> 2,4-Bis(acetamido)-2,4,6-trideoxy-beta-L-altropyranose. UDP-2,4-bis(acetamido)-2,4,6-trideoxy-beta-L-altropyranose + H2O <=> 2,4-Bis(acetamido)-2,4,6-trideoxy-beta-L-altropyranose + UDP (R09834, EC 3.6.1.57). Catalysed by UDP-2,4-diacetamido-2,4,6-trideoxy-beta-L-altropyranose hydrolase: HPSJM_01750.
(5) 2,4-Bis(acetamido)-2,4,6-trideoxy-beta-L-altropyranose <=> Pseudaminic acid. 2,4-Bis(acetamido)-2,4,6-trideoxy-beta-L-altropyranose + Phosphoenolpyruvate + H2O <=> Pseudaminic acid + Orthophosphate (R09841, EC 2.5.1.97). Catalysed by pseudaminic acid synthase: HPSJM_00980.
(6) Pseudaminic acid <=> CMP-pseudaminic acid. Pseudaminic acid + CTP <=> CMP-pseudaminic acid + Diphosphate (R09843, EC 2.7.7.81). Catalysed by pseudaminic acid cytidylyltransferase: HPSJM_01745.

Reaction sequence 12
(1) IMP <=> Xanthosine 5'-phosphate. IMP + NAD+ + H2O <=> Xanthosine 5'-phosphate + NADH + H+ (R01130, EC 1.1.1.205). Catalysed by IMP dehydrogenase: HPSJM_04210.
(2) Xanthosine 5'-phosphate <=> GMP. ATP + Xanthosine 5'-phosphate + Ammonia <=> AMP + Diphosphate + GMP (R01230, EC 6.3.5.2). Catalysed by GMP synthase (glutamine-hydrolysing): guaA (HPSJM_05135). Alternatively: ATP + Xanthosine 5'-phosphate + L-Glutamine + H2O <=> AMP + Diphosphate + GMP + L-Glutamate (R01231, EC 6.3.5.2). Catalysed by GMP synthase (glutamine-hydrolysing): guaA.
(3) GMP <=> GDP. ATP + GMP <=> ADP + GDP (R00332, EC 2.7.4.8). Catalysed by guanylate kinase: gmk (HPSJM_01720).
(4) GDP <=> GTP. ATP + GDP <=> ADP + GTP (R00330, EC 2.7.4.6). Catalysed by nucleoside-diphosphate kinase: ndk.

Reaction sequence 13
(1) UMP <=> UDP. ATP + UMP <=> ADP + UDP (R00158, EC 2.7.4.22). Catalysed by uridylate kinase: pyrH (HPSJM_03940).
(2) UDP <=> UTP. ATP + UDP <=> ADP + UTP (R00156, EC 2.7.4.6). Catalysed by nucleoside-diphosphate kinase: ndk.
(3) UTP <=> CTP. ATP + UTP + Ammonia <=> ADP + Orthophosphate + CTP (R00571, EC 6.3.4.2). Catalysed by CTP synthase: pyrG (HPSJM_01830). Alternatively: ATP + UTP + L-Glutamine + H2O <=> ADP + Orthophosphate + CTP + L-Glutamate (R00573, EC 6.3.4.2). Catalysed by CTP synthase: pyrG.
(4) CTP <=> CDP. ATP + CDP <=> ADP + CTP (R00570, EC 2.7.4.6). Catalysed by nucleoside-diphosphate kinase: ndk.

Reaction sequence 14
(1) Sedoheptulose 7-phosphate <=> D-glycero-beta-D-manno-Heptose 7-phosphate (R05645, EC 5.3.1.28). Catalysed by D-sedoheptulose 7-phosphate isomerase: HPSJM_04350.
(2) D-glycero-beta-D-manno-Heptose 7-phosphate <=> D-glycero-beta-D-manno-Heptose 1,7-bisphosphate. ATP + D-glycero-beta-D-manno-Heptose 7-phosphate <=> ADP + D-glycero-beta-D-manno-Heptose 1,7-bisphosphate (R05646, EC 2.7.1.167). Catalysed by D-beta-D-heptose 7-phosphate kinase / D-beta-D-heptose 1-phosphate adenosyltransferase: HPSJM_04355.
(3) D-glycero-beta-D-manno-Heptose 1,7-bisphosphate <=> D-glycero-beta-D-manno-Heptose 1-phosphate. D-glycero-beta-D-manno-Heptose 1,7-bisphosphate + H2O <=> D-glycero-beta-D-manno-Heptose 1-phosphate + Orthophosphate (R05647, EC 3.1.3.82). Catalysed by D-glycero-D-manno-heptose 1,7-bisphosphate phosphatase: HPSJM_04365.
(4) D-glycero-beta-D-manno-Heptose 1-phosphate <=> ADP-D-glycero-beta-D-manno-heptose. ATP + D-glycero-beta-D-manno-Heptose 1-phosphate <=> Diphosphate + ADP-D-glycero-beta-D-manno-heptose (R05644, EC 2.7.7.70). Catalysed by D-beta-D-heptose 7-phosphate kinase / D-beta-D-heptose 1-phosphate adenosyltransferase: HPSJM_04355.
(5) ADP-D-glycero-beta-D-manno-heptose <=> ADP-L-glycero-beta-D-manno-heptose (R05176, EC 5.1.3.20). Catalysed by ADP-L-glycero-D-manno-heptose 6-epimerase: HPSJM_04360.

Reaction sequence 15
(1) D-Fructose 6-phosphate + D-Glyceraldehyde 3-phosphate <=> D-Erythrose 4-phosphate + D-Xylulose 5-phosphate (R01067, EC 2.2.1.1). Catalysed by transketolase: HPSJM_01905.
(2) D-Erythrose 4-phosphate + D-Fructose 6-phosphate <=> Sedoheptulose 7-phosphate + D-Glyceraldehyde 3-phosphate. Sedoheptulose 7-phosphate + D-Glyceraldehyde 3-phosphate <=> D-Erythrose 4-phosphate + D-Fructose 6-phosphate (R08575, EC 2.2.1.2). Catalysed by transaldolase: HPSJM_07625.
(3) Sedoheptulose 7-phosphate + D-Glyceraldehyde 3-phosphate <=> D-Ribose 5-phosphate + D-Xylulose 5-phosphate (R01641, EC 2.2.1.1). Catalysed by transketolase: HPSJM_01905.
(4) D-Xylulose 5-phosphate <=> D-Ribulose 5-phosphate. D-Ribulose 5-phosphate <=> D-Xylulose 5-phosphate (R01529, EC 5.1.3.1). Catalysed by ribulose-phosphate 3-epimerase: HPSJM_07925.
(5) D-Ribulose 5-phosphate <=> D-Ribose 5-phosphate. D-Ribose 5-phosphate <=> D-Ribulose 5-phosphate (R01056, EC 5.3.1.6). Catalysed by ribose 5-phosphate isomerase B: HPSJM_02905.

Reaction sequence 16
(1) Pantothenate <=> D-4'-Phosphopantothenate. ATP + Pantothenate <=> ADP + D-4'-Phosphopantothenate (R03018, EC 2.7.1.33). Catalysed by type III pantothenate kinase: HPSJM_04375.
(2) D-4'-Phosphopantothenate <=> (R)-4'-Phosphopantothenoyl-L-cysteine. CTP + D-4'-Phosphopantothenate + L-Cysteine <=> CMP + Diphosphate + (R)-4'-Phosphopantothenoyl-L-cysteine (R04231, EC 6.3.2.5). Catalysed by phosphopantothenoylcysteine decarboxylase / phosphopantothenate---cysteine ligase: HPSJM_04280.
(3) (R)-4'-Phosphopantothenoyl-L-cysteine <=> Pantetheine 4'-phosphate. (R)-4'-Phosphopantothenoyl-L-cysteine <=> Pantetheine 4'-phosphate + CO2 (R03269, EC 4.1.1.36). Catalysed by phosphopantothenoylcysteine decarboxylase / phosphopantothenate---cysteine ligase: HPSJM_04280.
(4) Pantetheine 4'-phosphate <=> Dephospho-CoA. ATP + Pantetheine 4'-phosphate <=> Diphosphate + Dephospho-CoA (R03035, EC 2.7.7.3). Catalysed by pantetheine-phosphate adenylyltransferase: coaD (HPSJM_07520).
(5) Dephospho-CoA <=> CoA. ATP + Dephospho-CoA <=> ADP + CoA (R00130, EC 2.7.1.24). Catalysed by dephospho-CoA kinase: coaE (HPSJM_04220).

Reaction sequence 17
(1) Pimeloyl-[acyl-carrier protein] <=> 8-Amino-7-oxononanoate. Pimeloyl-[acyl-carrier protein] + L-Alanine <=> 8-Amino-7-oxononanoate + Acyl-carrier protein + CO2 (R10124, EC 2.3.1.47). Catalysed by 8-amino-7-oxononanoate synthase: HPSJM_03030.
(2) New starting compound: Pimeloyl-CoA <=> 8-Amino-7-oxononanoate. Pimeloyl-CoA + L-Alanine <=> 8-Amino-7-oxononanoate + CoA + CO2 (R03210, EC 2.3.1.47). Catalysed by 8-amino-7-oxononanoate synthase: HPSJM_03030.
(3) 8-Amino-7-oxononanoate <=> 7,8-Diaminononanoate. S-Adenosyl-L-methionine + 8-Amino-7-oxononanoate <=> S-Adenosyl-4-methylthio-2-oxobutanoate + 7,8-Diaminononanoate (R03231, EC 2.6.1.62). Catalysed by adenosylmethionine---8-amino-7-oxononanoate aminotransferase: HPSJM_04985.
(4) 7,8-Diaminononanoate <=> Dethiobiotin. ATP + 7,8-Diaminononanoate + CO2 <=> ADP + Orthophosphate + Dethiobiotin (R03182, EC 6.3.3.3). Catalysed by dethiobiotin synthetase: HPSJM_00165.
(5) Dethiobiotin <=> Biotin. Dethiobiotin + Sulfur donor + 2 S-Adenosyl-L-methionine + 2 e- + 2 H+ <=> Biotin + 2 L-Methionine + 2 5'-Deoxyadenosine (R01078, EC 2.8.1.6). Catalysed by biotin synthase: HPSJM_07110.

Reaction sequence 18
(1) H. pylori KDO2-lipid A <=> 1-Dephospho-KDO2-lipid A. H. pylori KDO2-lipid A + H2O <=> 1-Dephospho-KDO2-lipid A + Orthophosphate (R12201, EC 3.1.3.-). Catalysed by lipid A 1-phosphatase: HPSJM_00115.
(2) 1-Dephospho-KDO2-lipid A <=> 1-PEtN-KDO2-lipid A. Phosphatidylethanolamine + 1-Dephospho-KDO2-lipid A <=> Diacylglycerol + 1-PEtN-KDO2-lipid A (R12202, EC 2.7.8.43). Catalysed by lipid A ethanolaminephosphotransferase: HPSJM_00120.
(3) 1-PEtN-KDO2-lipid A <=> 1-PEtN-KDO-lipid A. 1-PEtN-KDO2-lipid A + H2O <=> 1-PEtN-KDO-lipid A + 3-Deoxy-D-manno-octulosonate (R12219, EC 3.2.1.144). Catalysed by 3-deoxy-D-manno-octulosonic acid-hydrolase: HPSJM_02930; 3-deoxy-D-manno-octulosonic acid-hydrolase: HPSJM_02935.
(4) 1-PEtN-KDO-lipid A <=> 4'-Dephosphorylated 1-PEtN-KDO-lipid A. 1-PEtN-KDO-lipid A + H2O <=> 4'-Dephosphorylated 1-PEtN-KDO-lipid A + Orthophosphate (R12203, EC 3.1.3.-). Catalysed by lipid A 4'-phosphatase: HPSJM_08160.
(5) 4'-Dephosphorylated 1-PEtN-KDO-lipid A <=> H. pylori KDO-lipid A. 4'-Dephosphorylated 1-PEtN-KDO-lipid A + H2O <=> H. pylori KDO-lipid A + (R)-3-(Tetradecanoyloxy)hexadecanoic acid (R12204, EC 3.1.1.-). Catalysed by lipid A 3-O-deacylase: HPSJM_03520.

Reaction sequence 19
(1) GTP <=> (8S)-3',8-Cyclo-7,8-dihydroguanosine 5'-triphosphate. GTP + S-Adenosyl-L-methionine + Reduced acceptor <=> (8S)-3',8-Cyclo-7,8-dihydroguanosine 5'-triphosphate + 5'-Deoxyadenosine + L-Methionine + Acceptor (R09394, EC 4.1.99.22). Catalysed by GTP 3',8-cyclase: moaA (HPSJM_03895).
(2) (8S)-3',8-Cyclo-7,8-dihydroguanosine 5'-triphosphate <=> Precursor Z. (8S)-3',8-Cyclo-7,8-dihydroguanosine 5'-triphosphate + H2O <=> Precursor Z + Diphosphate (R11372, EC 4.6.1.17). Catalysed by cyclic pyranopterin monophosphate synthase: moaC (HPSJM_04040).
(3) Precursor Z <=> Molybdopterin. Precursor Z + 2 Thiocarboxy-[sulfur-carrier protein] <=> Molybdopterin + 2 Sulfur-carrier protein (R09395, EC 2.8.1.12). Catalysed by molybdopterin synthase catalytic subunit: HPSJM_04050.
(4) Molybdopterin <=> Adenylated molybdopterin. ATP + Molybdopterin <=> Diphosphate + Adenylated molybdopterin (R09726, EC 2.7.7.75). Catalysed by molybdopterin adenylyltransferase: mogA (HPSJM_04045).

Name of this pathway: Metabolic pathways - Helicobacter pylori SJM180
KEGG pathway hpm01100
Class: Pathway map
